One subsystem of Model Exported from COBRA Toolbox (emilpaulitz/PCM), a genome-scale metabolic model of an organism or community that the file does not name: 16 reactions and 9 genes.

- 0.0258515 prot_G01277 + 2 Starch, X+3 glucose units → Glucose + Starch, X+5 glucose units in the chloroplast. disproportionating enzyme (EC 2.4.1.25), encoded by ATYo_0_5G63420.
- H2O, water + 0.0181851 prot_G00352 + 0.0115781 prot_G00888 + Starch, X+5 glucose units → Maltose + Starch, X+3 glucose units in the chloroplast. amylase (EC 3.2.1.1, 3.2.1.2), encoded by ATYo_0_1G62490 and ATYo_0_3G33050.
- Maltose + 11.5338 prot_G01277 + Starch, X+1 glucose units → Glucose + Starch, X+2 glucose units in the chloroplast. disproportionating enzyme (EC 2.4.1.25), encoded by ATYo_0_5G63420.
- Maltose + 11.5338 prot_G01277 + Starch, X+2 glucose units → Glucose + Starch, X+3 glucose units in the chloroplast. disproportionating enzyme (EC 2.4.1.25), encoded by ATYo_0_5G63420.
- H2O, water + 0.0181851 prot_G00352 + 0.0115781 prot_G00888 + Starch, X+3 glucose units → Maltose + Starch, X+1 glucose units in the chloroplast. amylase (EC 3.2.1.1, 3.2.1.2), encoded by ATYo_0_1G62490 and ATYo_0_3G33050.
- H2O, water + 0.0181851 prot_G00352 + 0.0111966 prot_G01135 + Starch, X+3 glucose units → Maltose + Starch, X+1 glucose units in the chloroplast. amylase (EC 3.2.1.1, 3.2.1.2), encoded by ATYo_0_1G62490 and ATYo_0_4G10540.
- H2O, water + 0.0181851 prot_G00352 + 0.0144462 prot_Q8L762 + Starch, X+3 glucose units → Maltose + Starch, X+1 glucose units in the chloroplast. amylase (EC 3.2.1.1, 3.2.1.2), encoded by ATYo_0_1G62490 and At2g32290.
- H2O, water + 0.0181851 prot_G00352 + 0.0121664 prot_P25853 + Starch, X+3 glucose units → Maltose + Starch, X+1 glucose units in the chloroplast. amylase (EC 3.2.1.1, 3.2.1.2), encoded by ATYo_0_1G62490 and At4g15210.
- H2O, water + 0.0181851 prot_G00352 + 0.0133145 prot_O23553 + Starch, X+3 glucose units → Maltose + Starch, X+1 glucose units in the chloroplast. amylase (EC 3.2.1.1, 3.2.1.2), encoded by ATYo_0_1G62490 and At4g17090.
- H2O, water + 0.0181851 prot_G00352 + 0.0126478 prot_Q8VYW2 + Starch, X+3 glucose units → Maltose + Starch, X+1 glucose units in the chloroplast. amylase (EC 3.2.1.1, 3.2.1.2), encoded by ATYo_0_1G62490 and At5g18670.
- Orthophosphate + 0.272883 prot_G00352 + 0.309883 prot_Q9SD76 + Starch, X+2 glucose units → Glucose 1-phosphate + Starch, X+1 glucose units in the chloroplast. (starch) phosphorylase (EC 3.2.1.1, 2.4.1.1), encoded by ATYo_0_1G62490 and At3g46970.
- H2O, water + 0.0181851 prot_G00352 + 0.0111966 prot_G01135 + Starch, X+5 glucose units → Maltose + Starch, X+3 glucose units in the chloroplast. amylase (EC 3.2.1.1, 3.2.1.2), encoded by ATYo_0_1G62490 and ATYo_0_4G10540.
- H2O, water + 0.0181851 prot_G00352 + 0.0144462 prot_Q8L762 + Starch, X+5 glucose units → Maltose + Starch, X+3 glucose units in the chloroplast. amylase (EC 3.2.1.1, 3.2.1.2), encoded by ATYo_0_1G62490 and At2g32290.
- H2O, water + 0.0181851 prot_G00352 + 0.0121664 prot_P25853 + Starch, X+5 glucose units → Maltose + Starch, X+3 glucose units in the chloroplast. amylase (EC 3.2.1.1, 3.2.1.2), encoded by ATYo_0_1G62490 and At4g15210.
- H2O, water + 0.0181851 prot_G00352 + 0.0133145 prot_O23553 + Starch, X+5 glucose units → Maltose + Starch, X+3 glucose units in the chloroplast. amylase (EC 3.2.1.1, 3.2.1.2), encoded by ATYo_0_1G62490 and At4g17090.
- H2O, water + 0.0181851 prot_G00352 + 0.0126478 prot_Q8VYW2 + Starch, X+5 glucose units → Maltose + Starch, X+3 glucose units in the chloroplast. amylase (EC 3.2.1.1, 3.2.1.2), encoded by ATYo_0_1G62490 and At5g18670.

Genes: ATYo_0_5G63420, ATYo_0_1G62490, At3g46970, ATYo_0_3G33050, ATYo_0_4G10540, At2g32290, At4g15210, At4g17090, At5g18670

Subsystem: starch degradation